Pathway: Carbon metabolism - Acidovorax carolinensis NA2
KEGG pathway acid01200
Organism: Acidovorax carolinensis NA2 (Prokaryotes > Bacteria > Betaproteobacteria > Acidovorax)
Projected from a reference pathway through KEGG orthologs, so not all of it need apply to this organism.
Class: Pathway map

Carbon metabolism is the most basic aspect of life. This map presents an overall view of central carbon metabolism, where the number of carbons is shown for each compound denoted by a circle, excluding a cofactor (CoA, CoM, THF, or THMPT) that is replaced by an asterisk. The map contains carbon utilization pathways of glycolysis (map00010), pentose phosphate pathway (map00030), and citrate cycle (map00020), and six known carbon fixation pathways (map00710 and map00720) as well as some pathways of methane metabolism (map00680). The six carbon fixation pathways are: (1) reductive pentose phosphate cycle (Calvin cycle) in plants and cyanobacteria that perform oxygenic photosynthesis, (2) reductive citrate cycle in photosynthetic green sulfur bacteria and some chemolithoautotrophs, (3) 3-hydroxypropionate bi-cycle in photosynthetic green nonsulfur bacteria, two variants of 4-hydroxybutyrate pathways in Crenarchaeota called (4) hydroxypropionate-hydroxybutyrate cycle and (5) dicarboxylate-hydroxybutyrate cycle, and (6) reductive acetyl-CoA pathway in methanogenic bacteria.

Citrate cycle (TCA cycle, Krebs cycle) (module M00009, complete in this genome):
1) Acetyl-CoA + Oxaloacetate <=> Citrate. Citrate + CoA <=> Acetyl-CoA + H2O + Oxaloacetate (R00351, EC 2.3.3.1, 2.3.3.5). Catalysed by citrate synthase: CBP33_06280; 2-methylcitrate synthase: CBP33_18955.
2) Citrate => Isocitrate. Citrate <=> cis-Aconitate + H2O (R01325, EC 4.2.1.3). Catalysed by aconitate hydratase: acnA (CBP33_04760); aconitate hydratase 2 / 2-methylisocitrate dehydratase: CBP33_06330. Then: Isocitrate <=> cis-Aconitate + H2O (R01900, EC 4.2.1.3). Catalysed by aconitate hydratase: acnA; aconitate hydratase 2 / 2-methylisocitrate dehydratase: CBP33_06330. Alternatively: Citrate <=> Isocitrate (R01324, EC 4.2.1.3). Catalysed by aconitate hydratase: acnA; aconitate hydratase 2 / 2-methylisocitrate dehydratase: CBP33_06330.
3) Isocitrate => 2-Oxoglutarate. Isocitrate + NADP+ <=> Oxalosuccinate + NADPH + H+ (R01899, EC 1.1.1.42). Catalysed by isocitrate dehydrogenase: CBP33_09450, CBP33_09455. Then: Oxalosuccinate <=> 2-Oxoglutarate + CO2 (R00268, EC 1.1.1.42). Catalysed by isocitrate dehydrogenase: CBP33_09450, CBP33_09455. Alternatively: Isocitrate + NADP+ <=> 2-Oxoglutarate + CO2 + NADPH + H+ (R00267, EC 1.1.1.42). Catalysed by isocitrate dehydrogenase: CBP33_09450, CBP33_09455.
4) 2-Oxoglutarate + Enzyme N6-(lipoyl)lysine => [Dihydrolipoyllysine-residue succinyltransferase] S-succinyldihydrolipoyllysine. 2-Oxoglutarate + Thiamin diphosphate <=> 3-Carboxy-1-hydroxypropyl-ThPP + CO2 (R00621, EC 1.2.4.2). Catalysed by 2-oxoglutarate dehydrogenase E1 component: CBP33_09135. Then: 3-Carboxy-1-hydroxypropyl-ThPP + Enzyme N6-(lipoyl)lysine <=> [Dihydrolipoyllysine-residue succinyltransferase] S-succinyldihydrolipoyllysine + Thiamin diphosphate (R03316, EC 1.2.4.2). Catalysed by 2-oxoglutarate dehydrogenase E1 component: CBP33_09135. Alternatively: 2-Oxoglutarate + Enzyme N6-(lipoyl)lysine <=> [Dihydrolipoyllysine-residue succinyltransferase] S-succinyldihydrolipoyllysine + CO2 (R01700, EC 1.2.4.2). Catalysed by 2-oxoglutarate dehydrogenase E1 component: CBP33_09135.
5) [Dihydrolipoyllysine-residue succinyltransferase] S-succinyldihydrolipoyllysine => Succinyl-CoA + Enzyme N6-(dihydrolipoyl)lysine. Succinyl-CoA + Enzyme N6-(dihydrolipoyl)lysine <=> CoA + [Dihydrolipoyllysine-residue succinyltransferase] S-succinyldihydrolipoyllysine (R02570, EC 2.3.1.61). Catalysed by 2-oxoglutarate dehydrogenase E2 component (dihydrolipoamide succinyltransferase): CBP33_09140.
6) Enzyme N6-(dihydrolipoyl)lysine => Enzyme N6-(lipoyl)lysine. Enzyme N6-(dihydrolipoyl)lysine + NAD+ <=> Enzyme N6-(lipoyl)lysine + NADH + H+ (R07618, EC 1.8.1.4). Catalysed by dihydrolipoyl dehydrogenase: CBP33_09145, CBP33_10085, CBP33_10280.
7) Succinyl-CoA <=> Succinate. ATP + Succinate + CoA <=> ADP + Orthophosphate + Succinyl-CoA (R00405, EC 6.2.1.5). Catalysed by succinyl-CoA synthetase alpha subunit: CBP33_18445; succinyl-CoA synthetase beta subunit: CBP33_18450. Alternatively: Succinyl-CoA + Acetate <=> Acetyl-CoA + Succinate (R10343, EC 2.8.3.18). Catalysed by succinyl-CoA:acetate CoA-transferase: CBP33_00320.
8) Succinate <=> Fumarate. Quinone + Succinate <=> Hydroquinone + Fumarate (R02164, EC 1.3.5.1). Catalysed by succinate dehydrogenase flavoprotein subunit: CBP33_06295; succinate dehydrogenase iron-sulfur subunit: sdhB (CBP33_06290); succinate dehydrogenase cytochrome b subunit: CBP33_06305; succinate dehydrogenase membrane anchor subunit: CBP33_06300.
9) Fumarate <=> (S)-Malate. (S)-Malate <=> Fumarate + H2O (R01082, EC 4.2.1.2). Catalysed by fumarate hydratase, class I: CBP33_07505; fumarate hydratase, class II: CBP33_07510.
10) (S)-Malate <=> Oxaloacetate. (S)-Malate + NAD+ <=> Oxaloacetate + NADH + H+ (R00342, EC 1.1.1.37). Catalysed by malate dehydrogenase: CBP33_06315.

Glycolysis, core module involving three-carbon compounds (module M00002, complete in this genome):
1) Glycerone phosphate <=> D-Glyceraldehyde 3-phosphate. D-Glyceraldehyde 3-phosphate <=> Glycerone phosphate (R01015, EC 5.3.1.1). Catalysed by triosephosphate isomerase (TIM): CBP33_13405.
2) D-Glyceraldehyde 3-phosphate <=> 3-Phospho-D-glyceroyl phosphate. D-Glyceraldehyde 3-phosphate + Orthophosphate + NAD+ <=> 3-Phospho-D-glyceroyl phosphate + NADH + H+ (R01061, EC 1.2.1.12, 1.2.1.59). Catalysed by glyceraldehyde 3-phosphate dehydrogenase (phosphorylating): CBP33_17795; glyceraldehyde-3-phosphate dehydrogenase (NAD(P)+) (phosphorylating): CBP33_07180. Alternatively: D-Glyceraldehyde 3-phosphate + Orthophosphate + NADP+ <=> 3-Phospho-D-glyceroyl phosphate + NADPH + H+ (R01063, EC 1.2.1.59). Catalysed by glyceraldehyde-3-phosphate dehydrogenase (NAD(P)+) (phosphorylating): CBP33_07180.
3) 3-Phospho-D-glyceroyl phosphate <=> 3-Phospho-D-glycerate. ATP + 3-Phospho-D-glycerate <=> ADP + 3-Phospho-D-glyceroyl phosphate (R01512, EC 2.7.2.3). Catalysed by phosphoglycerate kinase: CBP33_18200.
4) 3-Phospho-D-glycerate <=> 2-Phospho-D-glycerate. 2-Phospho-D-glycerate <=> 3-Phospho-D-glycerate (R01518, EC 5.4.2.11). Catalysed by 2,3-bisphosphoglycerate-dependent phosphoglycerate mutase: gpmA (CBP33_04110); 2,3-bisphosphoglycerate-dependent phosphoglycerate mutase: CBP33_02380, CBP33_14800.
5) 2-Phospho-D-glycerate <=> Phosphoenolpyruvate. 2-Phospho-D-glycerate <=> Phosphoenolpyruvate + H2O (R00658, EC 4.2.1.11). Catalysed by enolase 1/2/3: CBP33_13140.
6) Phosphoenolpyruvate => Pyruvate. ATP + Pyruvate <=> ADP + Phosphoenolpyruvate (R00200, EC 2.7.1.40). Catalysed by pyruvate kinase: CBP33_17765.

Methylcitrate cycle (module M00982, complete in this genome):
1) Oxaloacetate + Propanoyl-CoA <=> 2-Methylcitrate. 2-Methylcitrate + CoA <=> Propanoyl-CoA + Oxaloacetate + H2O (R00931, EC 2.3.3.5). Catalysed by 2-methylcitrate synthase: CBP33_18955.
2) 2-Methylcitrate => 2-Methyl-trans-aconitate. 2-Methylcitrate <=> 2-Methyl-trans-aconitate + H2O (R11263, EC 4.2.1.117). Catalysed by 2-methylcitrate dehydratase (2-methyl-trans-aconitate forming): CBP33_18950.
3) 2-Methyl-trans-aconitate <=> (Z)-But-2-ene-1,2,3-tricarboxylate (R11264, EC 5.3.3.-). Catalysed by 2-methylaconitate isomerase: CBP33_18945.
4) (Z)-But-2-ene-1,2,3-tricarboxylate <=> (2S,3R)-3-Hydroxybutane-1,2,3-tricarboxylate. (2S,3R)-3-Hydroxybutane-1,2,3-tricarboxylate <=> (Z)-But-2-ene-1,2,3-tricarboxylate + H2O (R04425, EC 4.2.1.99). Catalysed by aconitate hydratase 2 / 2-methylisocitrate dehydratase: CBP33_06330; aconitate hydratase A / 2-methylisocitrate dehydratase: acnA.
5) (2S,3R)-3-Hydroxybutane-1,2,3-tricarboxylate <=> Succinate. (2S,3R)-3-Hydroxybutane-1,2,3-tricarboxylate <=> Pyruvate + Succinate (R00409, EC 4.1.3.30). Catalysed by isocitrate/methylisocitrate lyase: CBP33_11120.
6) Succinate <=> Fumarate. Reaction R02164 (CBP33_06295, sdhB, CBP33_06305, CBP33_06300), as in step 8 of module M00009.
7) Fumarate <=> (S)-Malate. Reaction R01082 (CBP33_07505, CBP33_07510), as in step 9 of module M00009.
8) (S)-Malate <=> Oxaloacetate. Reaction R00342 (CBP33_06315), as in step 10 of module M00009.

Pentose phosphate pathway, non-oxidative phase, fructose-6P => ribose-5P (module M00007, complete in this genome):
1) D-Fructose 6-phosphate + D-Glyceraldehyde 3-phosphate <=> D-Erythrose 4-phosphate + D-Xylulose 5-phosphate (R01067, EC 2.2.1.1). Catalysed by transketolase: CBP33_17790.
2) D-Erythrose 4-phosphate + D-Fructose 6-phosphate <=> Sedoheptulose 7-phosphate + D-Glyceraldehyde 3-phosphate. Sedoheptulose 7-phosphate + D-Glyceraldehyde 3-phosphate <=> D-Erythrose 4-phosphate + D-Fructose 6-phosphate (R08575, EC 2.2.1.2). Catalysed by transaldolase: CBP33_03265.
3) Sedoheptulose 7-phosphate + D-Glyceraldehyde 3-phosphate <=> D-Ribose 5-phosphate + D-Xylulose 5-phosphate (R01641, EC 2.2.1.1). Catalysed by transketolase: CBP33_17790.
4) D-Xylulose 5-phosphate <=> D-Ribulose 5-phosphate. D-Ribulose 5-phosphate <=> D-Xylulose 5-phosphate (R01529, EC 5.1.3.1). Catalysed by ribulose-phosphate 3-epimerase: CBP33_17325.
5) D-Ribulose 5-phosphate <=> D-Ribose 5-phosphate. D-Ribose 5-phosphate <=> D-Ribulose 5-phosphate (R01056, EC 5.3.1.6). Catalysed by ribose 5-phosphate isomerase A: CBP33_10125.

Formaldehyde assimilation, ribulose monophosphate pathway (module M00345, complete in this genome):
1) D-Ribulose 5-phosphate + Formaldehyde <=> D-arabino-Hex-3-ulose 6-phosphate (R05338, EC 4.1.2.43). Catalysed by 3-hexulose-6-phosphate synthase / 6-phospho-3-hexuloisomerase: CBP33_16730.
2) D-arabino-Hex-3-ulose 6-phosphate <=> D-Fructose 6-phosphate (R05339, EC 5.3.1.27). Catalysed by 3-hexulose-6-phosphate synthase / 6-phospho-3-hexuloisomerase: CBP33_16730.
3) D-Fructose 6-phosphate => D-Fructose 1,6-bisphosphate. ATP + D-Fructose 6-phosphate <=> ADP + D-Fructose 1,6-bisphosphate (R00756, EC 2.7.1.11). Catalysed by 6-phosphofructokinase 2: CBP33_17020.
4) D-Fructose 1,6-bisphosphate <=> D-Glyceraldehyde 3-phosphate. D-Fructose 1,6-bisphosphate <=> Glycerone phosphate + D-Glyceraldehyde 3-phosphate (R01068, EC 4.1.2.13). Catalysed by fructose-bisphosphate aldolase, class II: CBP33_17745.

Glyoxylate cycle (module M00012, complete in this genome):
1) Acetyl-CoA + Oxaloacetate <=> Citrate. Reaction R00351 (CBP33_06280, CBP33_18955), as in step 1 of module M00009.
2) Citrate => cis-Aconitate. Reaction R01325 (acnA, CBP33_06330), as in step 2 of module M00009.
3) cis-Aconitate => Isocitrate. Reaction R01900 (acnA, CBP33_06330), as in step 2 of module M00009.
4) Isocitrate => Glyoxylate. Isocitrate <=> Succinate + Glyoxylate (R00479, EC 4.1.3.1). Catalysed by isocitrate/methylisocitrate lyase: CBP33_11120.
5) Acetyl-CoA + Glyoxylate <=> (S)-Malate. (S)-Malate + CoA <=> Acetyl-CoA + H2O + Glyoxylate (R00472, EC 2.3.3.9). Catalysed by malate synthase: CBP33_17495.
6) (S)-Malate <=> Oxaloacetate. Reaction R00342 (CBP33_06315), as in step 10 of module M00009.

Glycine cleavage system (module M00621, complete in this genome):
1) Glycine + Lipoylprotein <=> [Protein]-S8-aminomethyldihydrolipoyllysine + CO2 (R03425, EC 1.4.4.2). Catalysed by glycine cleavage system P protein (glycine dehydrogenase): CBP33_10680.
2) [Protein]-S8-aminomethyldihydrolipoyllysine + Tetrahydrofolate <=> Dihydrolipoylprotein + 5,10-Methylenetetrahydrofolate + Ammonia (R04125, EC 2.1.2.10). Catalysed by glycine cleavage system T protein (aminomethyltransferase): gcvT (CBP33_10670).
3) Dihydrolipoylprotein => Lipoylprotein. Dihydrolipoylprotein + NAD+ <=> Lipoylprotein + NADH + H+ (R03815, EC 1.8.1.4). Catalysed by dihydrolipoyl dehydrogenase: CBP33_09145, CBP33_10085, CBP33_10280.
4) From the substrate of step 2: Glycine + Tetrahydrofolate => Ammonia + 5,10-Methylenetetrahydrofolate. Glycine + Tetrahydrofolate + NAD+ <=> 5,10-Methylenetetrahydrofolate + Ammonia + CO2 + NADH + H+ (R01221, EC 1.4.1.27). Catalysed by glycine cleavage system P protein (glycine dehydrogenase): CBP33_10680; dihydrolipoyl dehydrogenase: CBP33_09145, CBP33_10085, CBP33_10280; glycine cleavage system T protein (aminomethyltransferase): gcvT; glycine cleavage system H protein: CBP33_10675.

Serine biosynthesis, glycerate-3P => serine (module M00020, complete in this genome):
1) 3-Phospho-D-glycerate => 3-Phosphonooxypyruvate. 3-Phospho-D-glycerate + NAD+ <=> 3-Phosphonooxypyruvate + NADH + H+ (R01513, EC 1.1.1.95). Catalysed by D-3-phosphoglycerate dehydrogenase / 2-oxoglutarate reductase: CBP33_09385, CBP33_14900.
2) 3-Phosphonooxypyruvate => O-Phospho-L-serine. O-Phospho-L-serine + 2-Oxoglutarate <=> 3-Phosphonooxypyruvate + L-Glutamate (R04173, EC 2.6.1.52). Catalysed by phosphoserine aminotransferase: CBP33_08315.
3) O-Phospho-L-serine => L-Serine. O-Phospho-L-serine + H2O <=> L-Serine + Orthophosphate (R00582, EC 3.1.3.3). Catalysed by phosphoserine phosphatase: CBP33_07890.

Cysteine biosynthesis, serine => cysteine (module M00021, complete in this genome):
1) L-Serine => O-Acetyl-L-serine. L-Serine + Acetyl-CoA <=> O-Acetyl-L-serine + CoA (R00586, EC 2.3.1.30). Catalysed by serine O-acetyltransferase: CBP33_05980.
2) O-Acetyl-L-serine + Hydrogen sulfide => L-Cysteine. O-Acetyl-L-serine + Hydrogen sulfide <=> L-Cysteine + Acetate (R00897, EC 2.5.1.47). Catalysed by cysteine synthase: CBP33_02905.

Phosphate acetyltransferase-acetate kinase pathway, acetyl-CoA => acetate (module M00579, complete in this genome):
1) Acetyl-CoA <=> Acetyl phosphate. Acetyl-CoA + Orthophosphate <=> CoA + Acetyl phosphate (R00230, EC 2.3.1.8). Catalysed by phosphate acetyltransferase: CBP33_17395.
2) Acetyl phosphate <=> Acetate. ATP + Acetate <=> ADP + Acetyl phosphate (R00315, EC 2.7.2.1). Catalysed by acetate kinase: CBP33_07210, CBP33_17400.

CAM (Crassulacean acid metabolism), light (module M00169, complete in this genome):
1) (S)-Malate <=> Pyruvate + CO2. (S)-Malate + NADP+ <=> Pyruvate + CO2 + NADPH + H+ (R00216, EC 1.1.1.40). Catalysed by malate dehydrogenase (oxaloacetate-decarboxylating)(NADP+): CBP33_04510, CBP33_18025.
2) Pyruvate => Phosphoenolpyruvate. ATP + Pyruvate + Orthophosphate <=> AMP + Phosphoenolpyruvate + Diphosphate (R00206, EC 2.7.9.1). Catalysed by pyruvate, orthophosphate dikinase: CBP33_14435.

Reductive pentose phosphate cycle (Calvin cycle) (module M00165, partly present):
1) CO2 + D-Ribulose 1,5-bisphosphate => 3-Phospho-D-glycerate. Reaction R00024. No gene is listed for this step.
2) 3-Phospho-D-glycerate <=> 3-Phospho-D-glyceroyl phosphate. Reaction R01512 (CBP33_18200), as in step 3 of module M00002.
3) 3-Phospho-D-glyceroyl phosphate <=> D-Glyceraldehyde 3-phosphate. Reaction R01061 (CBP33_17795, CBP33_07180), as in step 2 of module M00002. Alternatively: Reaction R01063 (CBP33_07180), as in step 2 of module M00002.
4) D-Glyceraldehyde 3-phosphate <=> Glycerone phosphate. Reaction R01015 (CBP33_13405), as in step 1 of module M00002.
5) D-Glyceraldehyde 3-phosphate + Glycerone phosphate <=> D-Fructose 1,6-bisphosphate. Reaction R01068 (CBP33_17745), as in step 4 of module M00345.
6) D-Fructose 1,6-bisphosphate => D-Fructose 6-phosphate. D-Fructose 1,6-bisphosphate + H2O <=> D-Fructose 6-phosphate + Orthophosphate (R00762, EC 3.1.3.11). Catalysed by fructose-1,6-bisphosphatase I: CBP33_11905.
7) D-Fructose 6-phosphate + D-Glyceraldehyde 3-phosphate <=> D-Erythrose 4-phosphate + D-Xylulose 5-phosphate. Reaction R01067 (CBP33_17790), as in step 1 of module M00007.
8) D-Erythrose 4-phosphate + Glycerone phosphate => Sedoheptulose 1,7-bisphosphate. Sedoheptulose 1,7-bisphosphate <=> Glycerone phosphate + D-Erythrose 4-phosphate (R01829, EC 4.1.2.13). Catalysed by fructose-bisphosphate aldolase, class II: CBP33_17745.
9) From the product of step 7: D-Erythrose 4-phosphate + D-Fructose 6-phosphate <=> Sedoheptulose 7-phosphate + D-Glyceraldehyde 3-phosphate. Reaction R08575 (CBP33_03265), as in step 2 of module M00007.
10) From the product of step 8: Sedoheptulose 1,7-bisphosphate => Sedoheptulose 7-phosphate. Reaction R01845. No gene is listed for this step.
11) Sedoheptulose 7-phosphate + D-Glyceraldehyde 3-phosphate <=> D-Ribose 5-phosphate + D-Xylulose 5-phosphate. Reaction R01641 (CBP33_17790), as in step 3 of module M00007.
12) D-Ribose 5-phosphate <=> D-Ribulose 5-phosphate. Reaction R01056 (CBP33_10125), as in step 5 of module M00007.
13) From the product of step 11: D-Xylulose 5-phosphate <=> D-Ribulose 5-phosphate. Reaction R01529 (CBP33_17325), as in step 4 of module M00007.
14) D-Ribulose 5-phosphate => D-Ribulose 1,5-bisphosphate. Reaction R01523. No gene is listed for this step.

Pentose phosphate pathway (Pentose phosphate cycle) (module M00004, partly present):
1) beta-D-Glucose 6-phosphate => D-Glucono-1,5-lactone 6-phosphate. beta-D-Glucose 6-phosphate + NADP+ <=> D-Glucono-1,5-lactone 6-phosphate + NADPH + H+ (R02736, EC 1.1.1.363, 1.1.1.49). Catalysed by glucose-6-phosphate 1-dehydrogenase: CBP33_03275. Alternatively: beta-D-Glucose 6-phosphate + NAD+ <=> D-Glucono-1,5-lactone 6-phosphate + NADH + H+ (R10907, EC 1.1.1.363). Catalysed by glucose-6-phosphate 1-dehydrogenase: CBP33_03275.
2) D-Glucono-1,5-lactone 6-phosphate => 6-Phospho-D-gluconate. Reaction R02035. No gene is listed for this step.
3) 6-Phospho-D-gluconate => D-Ribulose 5-phosphate. Reaction R01528 or R10221. No gene is listed for this step.
4) D-Ribulose 5-phosphate <=> D-Xylulose 5-phosphate. Reaction R01529 (CBP33_17325), as in step 4 of module M00007.
5) From the product of step 3: D-Ribulose 5-phosphate <=> D-Ribose 5-phosphate. Reaction R01056 (CBP33_10125), as in step 5 of module M00007.
6) D-Ribose 5-phosphate + D-Xylulose 5-phosphate <=> Sedoheptulose 7-phosphate + D-Glyceraldehyde 3-phosphate. Reaction R01641 (CBP33_17790), as in step 3 of module M00007.
7) Sedoheptulose 7-phosphate + D-Glyceraldehyde 3-phosphate <=> D-Erythrose 4-phosphate + D-Fructose 6-phosphate. Reaction R08575 (CBP33_03265), as in step 2 of module M00007.
8) D-Erythrose 4-phosphate + D-Xylulose 5-phosphate <=> D-Fructose 6-phosphate + D-Glyceraldehyde 3-phosphate. Reaction R01067 (CBP33_17790), as in step 1 of module M00007.
9) D-Fructose 6-phosphate <=> alpha-D-Glucose 6-phosphate. alpha-D-Glucose 6-phosphate <=> D-Fructose 6-phosphate (R13199, EC 5.3.1.9). Catalysed by glucose-6-phosphate isomerase: CBP33_03280.
10) alpha-D-Glucose 6-phosphate <=> beta-D-Glucose 6-phosphate (R02739, EC 5.3.1.9). Catalysed by glucose-6-phosphate isomerase: CBP33_03280.

Reductive citrate cycle (Arnon-Buchanan cycle) (module M00173, partly present):
1) Acetyl-CoA <=> Pyruvate. Reaction R01196 or R10866. No gene is listed for this step.
2) Pyruvate => Phosphoenolpyruvate. ATP + Pyruvate + H2O <=> AMP + Phosphoenolpyruvate + Orthophosphate (R00199, EC 2.7.9.2). Catalysed by pyruvate, water dikinase: CBP33_12980. Alternatively: Reaction R00206 (CBP33_14435), as in step 2 of module M00169.
3) Phosphoenolpyruvate => Oxaloacetate. Orthophosphate + Oxaloacetate <=> H2O + Phosphoenolpyruvate + CO2 (R00345, EC 4.1.1.31). Catalysed by phosphoenolpyruvate carboxylase: CBP33_05675.
4) Oxaloacetate <=> (S)-Malate. Reaction R00342 (CBP33_06315), as in step 10 of module M00009.
5) (S)-Malate <=> Fumarate. Reaction R01082 (CBP33_07505, CBP33_07510), as in step 9 of module M00009.
6) Fumarate <=> Succinate. Reaction R02164 (CBP33_06295, sdhB, CBP33_06305, CBP33_06300), as in step 8 of module M00009.
7) Succinate <=> Succinyl-CoA. Reaction R00405 (CBP33_18445, CBP33_18450), as in step 7 of module M00009.
8) Succinyl-CoA <=> 2-Oxoglutarate. Reaction R01197. No gene is listed for this step.
9) 2-Oxoglutarate <=> Isocitrate. Reaction R00267 (CBP33_09450, CBP33_09455), as in step 3 of module M00009.
10) Isocitrate => cis-Aconitate. Reaction R01900 (acnA, CBP33_06330), as in step 2 of module M00009.
11) cis-Aconitate => Citrate. Reaction R01325 (acnA, CBP33_06330), as in step 2 of module M00009.
12) Citrate => (3S)-Citryl-CoA. Reaction R01322. No gene is listed for this step.
13) (3S)-Citryl-CoA => Oxaloacetate + Acetyl-CoA. Reaction R00354. No gene is listed for this step.

Formaldehyde assimilation, serine pathway (module M00346, partly present):
1) Glycine => L-Serine. 5,10-Methylenetetrahydrofolate + Glycine + H2O <=> Tetrahydrofolate + L-Serine (R00945, EC 2.1.2.1). Catalysed by glycine hydroxymethyltransferase: glyA (CBP33_12600).
2) L-Serine => Hydroxypyruvate. Reaction R00588. No gene is listed for this step.
3) Hydroxypyruvate => D-Glycerate. Reaction R01388. No gene is listed for this step.
4) D-Glycerate => 2-Phospho-D-glycerate. D-Glycerate + ATP <=> 2-Phospho-D-glycerate + ADP (R08572, EC 2.7.1.165). Catalysed by glycerate 2-kinase: CBP33_04570, CBP33_10915.
5) 2-Phospho-D-glycerate <=> Phosphoenolpyruvate. Reaction R00658 (CBP33_13140), as in step 5 of module M00002.
6) Phosphoenolpyruvate => Oxaloacetate. Reaction R00345 (CBP33_05675), as in step 3 of module M00173.
7) Oxaloacetate <=> (S)-Malate. Reaction R00342 (CBP33_06315), as in step 10 of module M00009.
8) (S)-Malate => L-Malyl-CoA. Reaction R01256. No gene is listed for this step.
9) L-Malyl-CoA <=> Glyoxylate. Reaction R00473. No gene is listed for this step.
10) Glyoxylate => Glycine. Reaction R00588. No gene is listed for this step.

Entner-Doudoroff pathway, glucose-6P => glyceraldehyde-3P + pyruvate (module M00008, partly present):
1) beta-D-Glucose 6-phosphate => D-Glucono-1,5-lactone 6-phosphate. Reaction R02736 (CBP33_03275), as in step 1 of module M00004.
2) D-Glucono-1,5-lactone 6-phosphate => 6-Phospho-D-gluconate. Reaction R02035. No gene is listed for this step.
3) 6-Phospho-D-gluconate => 2-Dehydro-3-deoxy-6-phospho-D-gluconate. 6-Phospho-D-gluconate <=> 2-Dehydro-3-deoxy-6-phospho-D-gluconate + H2O (R02036, EC 4.2.1.12). Catalysed by phosphogluconate dehydratase: CBP33_03290.
4) 2-Dehydro-3-deoxy-6-phospho-D-gluconate <=> D-Glyceraldehyde 3-phosphate + Pyruvate (R05605, EC 4.1.2.14). Catalysed by 2-dehydro-3-deoxyphosphogluconate aldolase / (4S)-4-hydroxy-2-oxoglutarate aldolase: CBP33_03295.

Propanoyl-CoA metabolism, propanoyl-CoA => succinyl-CoA (module M00741, partly present):
1) Propanoyl-CoA => (S)-Methylmalonyl-CoA. ATP + Propanoyl-CoA + HCO3- <=> ADP + Orthophosphate + (S)-Methylmalonyl-CoA (R01859, EC 6.4.1.3). Catalysed by propionyl-CoA carboxylase alpha subunit: CBP33_09745; propionyl-CoA carboxylase beta subunit: CBP33_09740; acetyl-CoA/propionyl-CoA/long-chain acyl-CoA carboxylase, biotin carboxylase, biotin carboxyl carrier protein: CBP33_10220.
2) (S)-Methylmalonyl-CoA => (R)-Methylmalonyl-CoA. Reaction R02765. No gene is listed for this step.
3) (R)-Methylmalonyl-CoA <=> Succinyl-CoA (R00833, EC 5.4.99.2). Catalysed by methylmalonyl-CoA mutase: CBP33_09730.

Further reactions:
* Acetyl-CoA => Malonyl-CoA. ATP + Acetyl-CoA + HCO3- <=> ADP + Orthophosphate + Malonyl-CoA (R00742, EC 6.4.1.2). Catalysed by acetyl-CoA carboxylase, biotin carboxylase subunit: CBP33_03545; acetyl-CoA carboxylase carboxyl transferase subunit alpha: CBP33_06625; acetyl-CoA carboxylase carboxyl transferase subunit beta: CBP33_13725; acetyl-CoA carboxylase biotin carboxyl carrier protein: CBP33_03540; acetyl-CoA/propionyl-CoA/long-chain acyl-CoA carboxylase, biotin carboxylase, biotin carboxyl carrier protein: CBP33_10220.
* 3-Methylfumaryl-CoA => (3S)-Citramalyl-CoA. 3-Methylfumaryl-CoA + H2O <=> (3S)-Citramalyl-CoA (R09282, EC 4.2.1.153). Catalysed by 3-methylfumaryl-CoA hydratase: CBP33_00605.
* (S)-3-Hydroxybutanoyl-CoA <=> Acetoacetyl-CoA. (S)-3-Hydroxybutanoyl-CoA + NAD+ <=> Acetoacetyl-CoA + NADH + H+ (R01975, EC 1.1.1.35). Catalysed by 3-hydroxyacyl-CoA dehydrogenase: CBP33_02710, CBP33_03210, CBP33_08755.
* Acetoacetyl-CoA <=> Acetyl-CoA. 2 Acetyl-CoA <=> CoA + Acetoacetyl-CoA (R00238, EC 2.3.1.16, 2.3.1.9). Catalysed by acetyl-CoA C-acetyltransferase: CBP33_00115, CBP33_00580, CBP33_08760, CBP33_09635, CBP33_10715, CBP33_15840.
* Acetoacetyl-CoA <=> (R)-3-Hydroxybutanoyl-CoA. (R)-3-Hydroxybutanoyl-CoA + NADP+ <=> Acetoacetyl-CoA + NADPH + H+ (R01977, EC 1.1.1.36). Catalysed by acetoacetyl-CoA reductase: CBP33_09650.
* (R)-3-Hydroxybutanoyl-CoA <=> Crotonoyl-CoA. (R)-3-Hydroxybutanoyl-CoA <=> Crotonoyl-CoA + H2O (R03027, EC 4.2.1.55). Catalysed by 3-hydroxybutyryl-CoA dehydratase: CBP33_00370.
* Hydrogen peroxide => Oxygen. 2 Hydrogen peroxide <=> Oxygen + 2 H2O (R00009, EC 1.11.1.6). Catalysed by catalase: CBP33_13990.
* Acetate => Acetyl-CoA. ATP + Acetate + CoA <=> AMP + Diphosphate + Acetyl-CoA (R00235, EC 6.2.1.1). Catalysed by acetyl-CoA synthetase: CBP33_07535, CBP33_08165.
* 10-Formyltetrahydrofolate => 5,10-Methenyltetrahydrofolate. 5,10-Methenyltetrahydrofolate + H2O <=> 10-Formyltetrahydrofolate + H+ (R01655, EC 3.5.4.9). Catalysed by methylenetetrahydrofolate dehydrogenase (NADP+) / methenyltetrahydrofolate cyclohydrolase: CBP33_10110.
* 5,10-Methenyltetrahydrofolate => 5,10-Methylenetetrahydrofolate. 5,10-Methylenetetrahydrofolate + NADP+ <=> 5,10-Methenyltetrahydrofolate + NADPH (R01220, EC 1.5.1.5). Catalysed by methylenetetrahydrofolate dehydrogenase (NADP+) / methenyltetrahydrofolate cyclohydrolase: CBP33_10110.
* 5,10-Methylenetetrahydrofolate => 5-Methyltetrahydrofolate. 5-Methyltetrahydrofolate + NAD+ <=> 5,10-Methylenetetrahydrofolate + NADH + H+ (R07168, EC 1.5.1.54). Catalysed by methylenetetrahydrofolate reductase (NADH): CBP33_15580.
* Propanoyl-CoA => Propenoyl-CoA. Electron-transferring flavoprotein + Propanoyl-CoA <=> Reduced electron-transferring flavoprotein + Propenoyl-CoA (R04432, EC 1.3.8.1). Catalysed by butyryl-CoA dehydrogenase: CBP33_15830.
* 3-Oxopropanoate => Acetyl-CoA. 3-Oxopropanoate + CoA + NAD+ <=> Acetyl-CoA + CO2 + NADH + H+ (R00705, EC 1.2.1.18, 1.2.1.27). Catalysed by malonate-semialdehyde dehydrogenase (acetylating) / methylmalonate-semialdehyde dehydrogenase: CBP33_09510, CBP33_12555.
* 3-Oxopropanoate => Acetyl-CoA. 3-Oxopropanoate + CoA + NADP+ <=> Acetyl-CoA + CO2 + NADPH + H+ (R00706, EC 1.2.1.18). Catalysed by malonate-semialdehyde dehydrogenase (acetylating) / methylmalonate-semialdehyde dehydrogenase: CBP33_09510, CBP33_12555.
* D-Ribose 5-phosphate <=> 5-Phospho-alpha-D-ribose 1-diphosphate. ATP + D-Ribose 5-phosphate <=> AMP + 5-Phospho-alpha-D-ribose 1-diphosphate (R01049, EC 2.7.6.1). Catalysed by ribose-phosphate pyrophosphokinase: CBP33_07155, CBP33_10020, CBP33_14745.
* 2-Oxoglutarate <=> L-Glutamate. L-Glutamate + NADP+ + H2O <=> 2-Oxoglutarate + Ammonia + NADPH + H+ (R00248, EC 1.4.1.3). Catalysed by glutamate dehydrogenase (NAD(P)+): CBP33_00725.
* Pyruvate => Acetyl-CoA. Pyruvate + CoA + NAD+ <=> Acetyl-CoA + CO2 + NADH + H+ (R00209, EC 1.2.1.104). Catalysed by pyruvate dehydrogenase E1 component: CBP33_10095; dihydrolipoyl dehydrogenase: CBP33_09145, CBP33_10085, CBP33_10280; pyruvate dehydrogenase E2 component (dihydrolipoyllysine-residue acetyltransferase): CBP33_10090.
* Succinate semialdehyde <=> 4-Hydroxybutanoic acid. 4-Hydroxybutanoic acid + NAD+ <=> Succinate semialdehyde + NADH + H+ (R01644, EC 1.1.1.61). Catalysed by 4-hydroxybutyrate dehydrogenase: CBP33_08840.
* Butanoyl-CoA => Crotonoyl-CoA. Butanoyl-CoA + FAD <=> FADH2 + Crotonoyl-CoA (R01175, EC 1.3.8.1). Catalysed by butyryl-CoA dehydrogenase: CBP33_15830.
* (S)-3-Hydroxybutanoyl-CoA <=> Acetoacetyl-CoA. (S)-3-Hydroxybutanoyl-CoA + NADP+ <=> Acetoacetyl-CoA + NADPH + H+ (R01976, EC 1.1.1.157). Catalysed by 3-hydroxybutyryl-CoA dehydrogenase: CBP33_02155, CBP33_08940.
* 2-Oxoglutarate => Succinyl-CoA. 2-Oxoglutarate + CoA + NAD+ <=> Succinyl-CoA + CO2 + NADH + H+ (R08549, EC 1.2.1.105). Catalysed by 2-oxoglutarate dehydrogenase E1 component: CBP33_09135; dihydrolipoyl dehydrogenase: CBP33_09145, CBP33_10085, CBP33_10280; 2-oxoglutarate dehydrogenase E2 component (dihydrolipoamide succinyltransferase): CBP33_09140.
* alpha-D-Glucose 6-phosphate <=> beta-D-Fructose 6-phosphate (R02740, EC 5.3.1.9). Catalysed by glucose-6-phosphate isomerase: CBP33_03280.
* L-Serine => Ammonia + Pyruvate. L-Serine <=> Pyruvate + Ammonia (R00220, EC 4.3.1.17, 4.3.1.19). Catalysed by L-serine dehydratase: CBP33_06845; threonine dehydratase: CBP33_00480, CBP33_03150, CBP33_14460.
* Formate => CO2. Formate + NAD+ <=> H+ + CO2 + NADH (R00519, EC 1.17.1.9). Catalysed by formate dehydrogenase major subunit: CBP33_04290, CBP33_04320; formate dehydrogenase iron-sulfur subunit: CBP33_04325; formate dehydrogenase subunit gamma: CBP33_04335; formate dehydrogenase beta subunit: CBP33_04285.
* Formaldehyde => Formate. S-Formylglutathione + H2O <=> Formate + Glutathione (R00527, EC 3.1.2.12). Catalysed by S-formylglutathione hydrolase: CBP33_06270.
* Formaldehyde => Formate. S-(Hydroxymethyl)glutathione + NAD+ <=> S-Formylglutathione + NADH + H+ (R06983, EC 1.1.1.284). Catalysed by S-(hydroxymethyl)glutathione dehydrogenase / alcohol dehydrogenase: CBP33_06275.
* Links beta-D-Glucose and D-Glucono-1,5-lactone. beta-D-Glucose + NAD+ <=> D-Glucono-1,5-lactone + NADH + H+ (R01520, EC 1.1.1.47). Catalysed by glucose 1-dehydrogenase: CBP33_09815.
* D-Glucono-1,5-lactone => D-Gluconic acid. D-Glucono-1,5-lactone + H2O <=> D-Gluconic acid (R01519, EC 3.1.1.17). Catalysed by gluconolactonase: CBP33_05890.
* Links beta-D-Glucose and D-Glucono-1,5-lactone. beta-D-Glucose + NADP+ <=> D-Glucono-1,5-lactone + NADPH + H+ (R01521, EC 1.1.1.47). Catalysed by glucose 1-dehydrogenase: CBP33_09815.

Modules complete in this genome:
* Serine biosynthesis, glycerate-3P => serine (M00020)
* Cysteine biosynthesis, serine => cysteine (M00021)
* Formaldehyde assimilation, ribulose monophosphate pathway (M00345)
* Citrate cycle, first carbon oxidation, oxaloacetate => 2-oxoglutarate (M00010)
* Citrate cycle, second carbon oxidation, 2-oxoglutarate => oxaloacetate (M00011)
* Glyoxylate cycle (M00012)
* Glycolysis, core module involving three-carbon compounds (M00002)
* PRPP biosynthesis, ribose-5P => PRPP (M00005)
* Pentose phosphate pathway, non-oxidative phase, fructose-6P => ribose-5P (M00007)
* Citrate cycle (TCA cycle, Krebs cycle) (M00009)
* Glycine cleavage system (M00621)
* Phosphate acetyltransferase-acetate kinase pathway, acetyl-CoA => acetate (M00579)
* Pentose phosphate pathway, archaea, fructose-6P => ribose-5P (M00580)
* CAM (Crassulacean acid metabolism), dark (M00168)
* Pyruvate oxidation, pyruvate => acetyl-CoA (M00307)
* CAM (Crassulacean acid metabolism), light (M00169)
* Methylcitrate cycle (M00982)
